One subsystem of KBase model GCF_000523235.1, a genome-scale metabolic model of Nocardia nova SH22a: 6 reactions and 7 genes.
The model file names no subsystems; reactions are grouped by the subsystem or pathway that their identifiers have in BiGG, VMH, KEGG or MetaCyc, so a group may be only a fragment of its pathway.

- ATP + Toxopyrimidine <=> ADP + H+ + 4-Amino-5-phosphomethyl-2-methylpyrimidine in the cytosol. ATP:4-amino-5-hydroxymethyl-2-methylpyrimidine 5-phosphotransferase (EC 2.7.1.49), encoded by NONO_RS35335.
- ATP + H+ + 4-Amino-5-phosphomethyl-2-methylpyrimidine <=> ADP + 4-Amino-2-methyl-5-diphosphomethylpyrimidine in the cytosol. ATP:4-amino-2-methyl-5-phosphomethylpyrimidine phosphotransferase (EC 2.7.4.7), encoded by NONO_RS35335.
- 4-Methyl-5--2-phosphoethyl-thiazole + 4-Amino-2-methyl-5-diphosphomethylpyrimidine <=> PPi + Thiamine phosphate in the cytosol. 2-methyl-4-amino-5-hydroxymethylpyrimidine-diphosphate:4-methyl-5-(2-phosphoethyl)-thiazole 2-methyl-4-aminopyridine-5-methenyltransferase (EC 2.5.1.3), encoded by NONO_RS35450.
- ATP + H+ + Thiamine phosphate <=> ADP + TPP in the cytosol. ATP:thiamin-phosphate phosphotransferase (EC 2.7.4.16), encoded by NONO_RS27935.
- Glycine => 3 H+ + Iminoglycine in the cytosol. glycine oxidase (EC 1.4.3.19), encoded by NONO_RS35445 and NONO_RS33210.
- Pyruvate + H+ + Glyceraldehyde3-phosphate => CO2 + 1-deoxy-D-xylulose5-phosphate in the cytosol. 1-Deoxy-D-xylulose-5-phosphate pyruvate-lyase (carboxylating) (EC 2.2.1.7), encoded by NONO_RS26135 and NONO_RS27450.

Genes: NONO_RS35450, NONO_RS35335, NONO_RS35445, NONO_RS33210, NONO_RS26135, NONO_RS27450, NONO_RS27935

Subsystem: Thiamine metabolism